Tyrosine metabolism in an organism or community that the file does not name
Subsystem of GCF_001422545 (apachecolab/GEM-Generation-Pipeline), a genome-scale metabolic model of an organism or community that the file does not name. It holds 6 reactions and 3 genes.
The model file names no subsystems; reactions are grouped by the subsystem or pathway that their identifiers have in BiGG, VMH, KEGG or MetaCyc, so a group may be only a fragment of its pathway.

1. 4 Hydroxyphenylpyruvateoxygen oxidoreductase (34HPPOR), EC 1.13.11.27
   3-(4-Hydroxyphenyl)pyruvate + O2 => CO2 + Homogentisate  (cytosol)
   Genes: WP_056851382.1

2. Homogentisateoxygen 1 2 oxidoreductase  decyclizing (HGNTOR), EC 1.13.11.5
   Homogentisate + O2 => 4 Maleylacetoacetate + H+  (cytosol)

3. Maleylacetoacetate isomerase (MACACI), EC 5.2.1.2
   4 Maleylacetoacetate => 4 Fumarylacetoacetate  (cytosol)

4. Fumarylacetoacetase (FUMAC), EC 3.7.1.2
   4 Fumarylacetoacetate + H2O => Acetoacetate + Fumarate + H+  (cytosol)
   Genes: WP_056851379.1

5. 2-hydroxyhepta-2,4-diene-1,7-dioate isomerase (HHDDI)
   2-Hydroxyhepta-2-4-dienedioate <=> 2-Oxohept-3-ene-1,7-dioate  (cytosol)
   Genes: WP_056849199.1

6. 2-oxo-hept-3-ene-1,7-dioate hydratase (OHEDH), EC 4.2.1.-
   2-Oxohept-3-ene-1,7-dioate + H2O => 2,4-Dihydroxyhept-2-enedioate  (cytosol)

Genes: WP_056851382.1, WP_056851379.1, WP_056849199.1